One subsystem of Subdoligranulum (TobyL98/RP2_gutFBA), a genome-scale metabolic model of Subdoligranulum variabile DSM 15176: 125 reactions and 188 genes.

1. S-Propane-1,2-diol facilitated transport
   (S)-propane-1,2-diol [extracellular space] ⇌ (S)-propane-1,2-diol [cytosol]

2. acetaldehyde reversible transport
   acetaldehyde [extracellular space] ⇌ acetaldehyde [cytosol]

3. N-Acetyl-D-glucosamine transport via PEP:Pyr PTS
   N-acetyl-D-glucosamine [extracellular space] + Phosphoenolpyruvate [cytosol] → N-acetyl-D-glucosamine 6-phosphate(2-) [cytosol] + pyruvate [cytosol]
   Genes: (411471.5.peg.1465 and 411471.5.peg.1688 and 411471.5.peg.1689) or (411471.5.peg.1465 and 411471.5.peg.1688 and 411471.5.peg.1689 and 411471.5.peg.358 and 411471.5.peg.4070 and 411471.5.peg.4518 and 411471.5.peg.4745 and 411471.5.peg.4746) or (411471.5.peg.1688 and 411471.5.peg.1689 and 411471.5.peg.4518) or (411471.5.peg.4518 and 411471.5.peg.4745 and 411471.5.peg.4746)

4. acetate transporter
   acetate [extracellular space] ⇌ acetate [cytosol]

5. Adenosylcobalamin transport via ABC system
   H2O [cytosol] + ATP [cytosol] + Adenosylcobalamin [extracellular space] → H+ [cytosol] + phosphate [cytosol] + ADP [cytosol] + Adenosylcobalamin [cytosol]
   Genes: (411471.5.peg.1016 and 411471.5.peg.1017 and 411471.5.peg.1018 and 411471.5.peg.106 and 411471.5.peg.4189 and 411471.5.peg.4190) or (411471.5.peg.1016 and 411471.5.peg.1017 and 411471.5.peg.1018 and 411471.5.peg.106 and 411471.5.peg.4189 and 411471.5.peg.4190 and 411471.5.peg.4191 and 411471.5.peg.5670) or (411471.5.peg.4189 and 411471.5.peg.4190 and 411471.5.peg.4191)

6. L-alanyl-L-aspartate transport via ABC system
   H2O [cytosol] + ATP [cytosol] + L-alanyl-L-aspartate [extracellular space] → H+ [cytosol] + phosphate [cytosol] + ADP [cytosol] + L-alanyl-L-aspartate [cytosol]
   Genes: (411471.5.peg.2006 and 411471.5.peg.2007 and 411471.5.peg.2008 and 411471.5.peg.2009) or (411471.5.peg.5431 and 411471.5.peg.5432 and 411471.5.peg.5433 and 411471.5.peg.5434)

7. L-alanyl-L-glutamine transport via ABC system
   H2O [cytosol] + ATP [cytosol] + L-alanyl-L-glutamine [extracellular space] → H+ [cytosol] + phosphate [cytosol] + ADP [cytosol] + L-alanyl-L-glutamine [cytosol]
   Genes: (411471.5.peg.2006 and 411471.5.peg.2007 and 411471.5.peg.2008 and 411471.5.peg.2009) or (411471.5.peg.5431 and 411471.5.peg.5432 and 411471.5.peg.5433 and 411471.5.peg.5434)

8. L-alanyl-L-glutamate transport via ABC system
   H2O [cytosol] + ATP [cytosol] + L-alanyl-L-glutamate [extracellular space] → H+ [cytosol] + phosphate [cytosol] + ADP [cytosol] + L-alanyl-L-glutamate [cytosol]
   Genes: (411471.5.peg.2006 and 411471.5.peg.2007 and 411471.5.peg.2008 and 411471.5.peg.2009) or (411471.5.peg.5431 and 411471.5.peg.5432 and 411471.5.peg.5433 and 411471.5.peg.5434)

9. L-alanylglycine transport via ABC system
   H2O [cytosol] + ATP [cytosol] + L-alanylglycine [extracellular space] → H+ [cytosol] + phosphate [cytosol] + ADP [cytosol] + L-alanylglycine [cytosol]
   Genes: (411471.5.peg.2006 and 411471.5.peg.2007 and 411471.5.peg.2008 and 411471.5.peg.2009) or (411471.5.peg.5431 and 411471.5.peg.5432 and 411471.5.peg.5433 and 411471.5.peg.5434)

10. L-alanyl-L-histidine transport via ABC system
   H2O [cytosol] + ATP [cytosol] + L-alanyl-L-histidine [extracellular space] → H+ [cytosol] + phosphate [cytosol] + ADP [cytosol] + L-alanyl-L-histidine [cytosol]
   Genes: (411471.5.peg.2006 and 411471.5.peg.2007 and 411471.5.peg.2008 and 411471.5.peg.2009) or (411471.5.peg.5431 and 411471.5.peg.5432 and 411471.5.peg.5433 and 411471.5.peg.5434)

11. L-alanyl-L-leucine transport via ABC system
   H2O [cytosol] + ATP [cytosol] + L-alanyl-L-leucine [extracellular space] → H+ [cytosol] + phosphate [cytosol] + ADP [cytosol] + L-alanyl-L-leucine [cytosol]
   Genes: (411471.5.peg.2006 and 411471.5.peg.2007 and 411471.5.peg.2008 and 411471.5.peg.2009) or (411471.5.peg.5431 and 411471.5.peg.5432 and 411471.5.peg.5433 and 411471.5.peg.5434)

12. L-alanyl-L-threonine transport via ABC system
   H2O [cytosol] + ATP [cytosol] + L-alanyl-L-threonine [extracellular space] → H+ [cytosol] + phosphate [cytosol] + ADP [cytosol] + L-alanyl-L-threonine [cytosol]
   Genes: (411471.5.peg.2006 and 411471.5.peg.2007 and 411471.5.peg.2008 and 411471.5.peg.2009) or (411471.5.peg.5431 and 411471.5.peg.5432 and 411471.5.peg.5433 and 411471.5.peg.5434)

13. L-alanine reversible transport via proton symport
   H+ [extracellular space] + L-alanine [extracellular space] ⇌ H+ [cytosol] + L-alanine [cytosol]
   Genes: 411471.5.peg.1809 or 411471.5.peg.4889

14. arbutin transport via PEP:Pyr PTS
   Phosphoenolpyruvate [cytosol] + Arbutin [extracellular space] → Arbutin 6-phosphate [cytosol] + pyruvate [cytosol]
   Genes: 411471.5.peg.1692 or 411471.5.peg.1692 or 411471.5.peg.1692 or 411471.5.peg.2187 or 411471.5.peg.2187 or 411471.5.peg.2187 or 411471.5.peg.238 or 411471.5.peg.238 or 411471.5.peg.238 or 411471.5.peg.4749 or 411471.5.peg.4749 or 411471.5.peg.4749 or 411471.5.peg.5127 or 411471.5.peg.5127 or 411471.5.peg.5127 or 411471.5.peg.5536 or 411471.5.peg.5536 or 411471.5.peg.5536

15. L-arabinose transport via ABC system, EC 3.6.3.17
   H2O [cytosol] + ATP [cytosol] + L-arabinose [extracellular space] → H+ [cytosol] + phosphate [cytosol] + ADP [cytosol] + L-arabinose [cytosol]
   Genes: (411471.5.peg.1117 and 411471.5.peg.1118 and 411471.5.peg.1119) or (411471.5.peg.1131 and 411471.5.peg.1132) or (411471.5.peg.1131 and 411471.5.peg.1132 and 411471.5.peg.5085 and 411471.5.peg.5854 and 411471.5.peg.961) or (411471.5.peg.1131 and 411471.5.peg.5854 and 411471.5.peg.5855 and 411471.5.peg.961) or 411471.5.peg.1305 or 411471.5.peg.2344 or 411471.5.peg.3079 or 411471.5.peg.4378 or (411471.5.peg.5085 and 411471.5.peg.5854) or (411471.5.peg.5838 and 411471.5.peg.5839 and 411471.5.peg.5842) or (411471.5.peg.5854 and 411471.5.peg.5855)

16. L-asparagine reversible transport via proton symport
   H+ [extracellular space] + L-asparagine [extracellular space] ⇌ H+ [cytosol] + L-asparagine [cytosol]

17. L-aspartate reversible transport via proton symport
   H+ [extracellular space] + L-aspartate(1-) [extracellular space] ⇌ H+ [cytosol] + L-aspartate(1-) [cytosol]

18. Butyrate transport via proton symport, reversible
   H+ [extracellular space] + butyrate [extracellular space] ⇌ H+ [cytosol] + butyrate [cytosol]

19. calcium transport via ABC system, EC 3.6.3, 3.6.3.8
   H2O [cytosol] + ATP [cytosol] + calcium(2+) [extracellular space] → H+ [cytosol] + phosphate [cytosol] + ADP [cytosol] + calcium(2+) [cytosol]

20. Cob(1)alamin transport via ABC system, EC 3.6.3.33
   H2O [cytosol] + ATP [cytosol] + Cob(I)alamin [extracellular space] → H+ [cytosol] + phosphate [cytosol] + ADP [cytosol] + Cob(I)alamin [cytosol]
   Genes: (411471.5.peg.1016 and 411471.5.peg.1017 and 411471.5.peg.1018 and 411471.5.peg.106 and 411471.5.peg.4189 and 411471.5.peg.4190) or (411471.5.peg.1016 and 411471.5.peg.1017 and 411471.5.peg.1018 and 411471.5.peg.106 and 411471.5.peg.4189 and 411471.5.peg.4190 and 411471.5.peg.4191 and 411471.5.peg.5670) or (411471.5.peg.4189 and 411471.5.peg.4190 and 411471.5.peg.4191)

21. Cob(II)alamin transport via ABC system
   H2O [cytosol] + ATP [cytosol] + Cob(II)alamin [extracellular space] → H+ [cytosol] + phosphate [cytosol] + ADP [cytosol] + Cob(II)alamin [cytosol]
   Genes: (411471.5.peg.1016 and 411471.5.peg.1017 and 411471.5.peg.1018 and 411471.5.peg.106 and 411471.5.peg.4189 and 411471.5.peg.4190) or (411471.5.peg.1016 and 411471.5.peg.1017 and 411471.5.peg.1018 and 411471.5.peg.106 and 411471.5.peg.4189 and 411471.5.peg.4190 and 411471.5.peg.4191 and 411471.5.peg.5670) or (411471.5.peg.4189 and 411471.5.peg.4190 and 411471.5.peg.4191)

22. cadmium transport out via ABC system, EC 3.6.3.3, 3.6.3.46
   H2O [cytosol] + ATP [cytosol] + Cadmium [cytosol] → H+ [cytosol] + phosphate [cytosol] + ADP [cytosol] + Cadmium [extracellular space]
   Genes: 411471.5.peg.1680 or 411471.5.peg.1942 or 411471.5.peg.4737 or 411471.5.peg.5230

23. Cellobiose transport via ATP transporter
   H2O [cytosol] + ATP [cytosol] + cellobiose [extracellular space] → H+ [cytosol] + phosphate [cytosol] + ADP [cytosol] + cellobiose [cytosol]

24. L-cysteinylglycine transport via ABC system
   H2O [cytosol] + ATP [cytosol] + L-cysteinylglycine [extracellular space] → H+ [cytosol] + phosphate [cytosol] + ADP [cytosol] + L-cysteinylglycine [cytosol]
   Genes: (411471.5.peg.2006 and 411471.5.peg.2007 and 411471.5.peg.2008 and 411471.5.peg.2009) or (411471.5.peg.5431 and 411471.5.peg.5432 and 411471.5.peg.5433 and 411471.5.peg.5434)

25. CO2 transporter via diffusion
   CO2 [extracellular space] ⇌ CO2 [cytosol]

26. L-cysteine reversible transport via proton symport
   H+ [extracellular space] + L-cysteine [extracellular space] ⇌ H+ [cytosol] + L-cysteine [cytosol]

27. Cobalt transport via ABC system
   H2O [cytosol] + ATP [cytosol] + Co2+ [extracellular space] → H+ [cytosol] + phosphate [cytosol] + ADP [cytosol] + Co2+ [cytosol]

28. D-alanine transport via proton symport
   H+ [extracellular space] + D-alanine [extracellular space] ⇌ H+ [cytosol] + D-alanine [cytosol]
   Genes: 411471.5.peg.1809 or 411471.5.peg.4889

29. M-diaminopimelic acid ABC transport
   H2O [cytosol] + ATP [cytosol] + meso-2,6-Diaminoheptanedioate [extracellular space] → H+ [cytosol] + phosphate [cytosol] + ADP [cytosol] + meso-2,6-Diaminoheptanedioate [cytosol]

30. Deoxyribose transport via ABC system
   H2O [cytosol] + ATP [cytosol] + 2-deoxy-D-ribose [extracellular space] → H+ [cytosol] + phosphate [cytosol] + ADP [cytosol] + 2-deoxy-D-ribose [cytosol]
   Genes: 411471.5.peg.1041 or 411471.5.peg.2103 or (411471.5.peg.2125 and 411471.5.peg.2126 and 411471.5.peg.2127) or 411471.5.peg.4214 or (411471.5.peg.5312 and 411471.5.peg.5313 and 411471.5.peg.5314) or 411471.5.peg.5337

31. D-lactate transport via proton symport
   H+ [extracellular space] + (R)-lactate [extracellular space] ⇌ H+ [cytosol] + (R)-lactate [cytosol]

32. ethanol reversible transport
   ethanol [extracellular space] ⇌ ethanol [cytosol]

33. iron (II) transport via ABC system
   H2O [cytosol] + ATP [cytosol] + Fe2+ [extracellular space] → H+ [cytosol] + phosphate [cytosol] + ADP [cytosol] + Fe2+ [cytosol]
   Genes: 411471.5.peg.2268 or 411471.5.peg.3004 or 411471.5.peg.5001 or 411471.5.peg.888

34. iron (III) transport via ABC system, EC 3.6.3.30
   H2O [cytosol] + ATP [cytosol] + Fe3+ [extracellular space] → H+ [cytosol] + phosphate [cytosol] + ADP [cytosol] + Fe3+ [cytosol]

35. formate transport via diffusion
   Formate [extracellular space] ⇌ Formate [cytosol]

36. D-fructose transport via PEP:Pyr PTS
   Phosphoenolpyruvate [cytosol] + D-Fructose [extracellular space] → pyruvate [cytosol] + D-Fructose 1-phosphate [cytosol]
   Genes: 411471.5.peg.1837 or 411471.5.peg.1837 or 411471.5.peg.1837 or 411471.5.peg.3789 or 411471.5.peg.3789 or 411471.5.peg.3789 or 411471.5.peg.4821 or 411471.5.peg.4821 or 411471.5.peg.4821 or 411471.5.peg.641 or 411471.5.peg.641 or 411471.5.peg.641

37. L-fucose transport via proton symport (2 per proton)
   H+ [extracellular space] + 2 L-fucose [extracellular space] ⇌ H+ [cytosol] + 2 L-fucose [cytosol]

38. fumarate reversible transport via symport
   H+ [extracellular space] + Fumarate [extracellular space] ⇌ H+ [cytosol] + Fumarate [cytosol]
   Genes: (411471.5.peg.1906 and 411471.5.peg.3028) or 411471.5.peg.2293 or 411471.5.peg.4963

39. D-galactose transport via ABC system, EC 3.6.3.17
   H2O [cytosol] + ATP [cytosol] + D-Galactose [extracellular space] → H+ [cytosol] + phosphate [cytosol] + ADP [cytosol] + D-Galactose [cytosol]
   Genes: (411471.5.peg.3720 and 411471.5.peg.3721) or (411471.5.peg.710 and 411471.5.peg.711)

40. D-glucose transport via ABC system, EC 3.6.3.17
   H2O [cytosol] + ATP [cytosol] + D-glucose [extracellular space] → H+ [cytosol] + phosphate [cytosol] + ADP [cytosol] + D-glucose [cytosol]
   Genes: (411471.5.peg.1131 and 411471.5.peg.1132) or (411471.5.peg.1131 and 411471.5.peg.1132 and 411471.5.peg.5085 and 411471.5.peg.5854 and 411471.5.peg.961) or (411471.5.peg.1131 and 411471.5.peg.5854 and 411471.5.peg.5855 and 411471.5.peg.961) or 411471.5.peg.1305 or 411471.5.peg.2344 or 411471.5.peg.3079 or 411471.5.peg.4378 or (411471.5.peg.5085 and 411471.5.peg.5854) or (411471.5.peg.5854 and 411471.5.peg.5855)

41. D-glucose transport via PEP:Pyr PTS
   Phosphoenolpyruvate [cytosol] + D-glucose [extracellular space] → D-Glucose 6-phosphate [cytosol] + pyruvate [cytosol]
   Genes: 411471.5.peg.115 or 411471.5.peg.115 or (411471.5.peg.115 and 411471.5.peg.1526) or (411471.5.peg.115 and 411471.5.peg.1526) or (411471.5.peg.115 and 411471.5.peg.4579) or (411471.5.peg.115 and 411471.5.peg.4579) or (411471.5.peg.115 and 411471.5.peg.5660) or (411471.5.peg.115 and 411471.5.peg.5660) or (411471.5.peg.115 and 411471.5.peg.5660) or (411471.5.peg.115 and 411471.5.peg.5660) or (411471.5.peg.1526 and 411471.5.peg.5660) or (411471.5.peg.1526 and 411471.5.peg.5660) or 411471.5.peg.2092 or (411471.5.peg.4579 and 411471.5.peg.5660) or (411471.5.peg.4579 and 411471.5.peg.5660) or 411471.5.peg.5348 or 411471.5.peg.5660 or 411471.5.peg.5660

42. L-glutamine reversible transport via proton symport
   H+ [extracellular space] + L-glutamine [extracellular space] ⇌ H+ [cytosol] + L-glutamine [cytosol]

43. L-glutamate transport via proton symport, reversible
   H+ [extracellular space] + L-glutamate(1-) [extracellular space] ⇌ H+ [cytosol] + L-glutamate(1-) [cytosol]

44. Glycyl-L-asparagine transport via ABC system
   H2O [cytosol] + ATP [cytosol] + Glycyl-L-asparagine [extracellular space] → H+ [cytosol] + phosphate [cytosol] + ADP [cytosol] + Glycyl-L-asparagine [cytosol]
   Genes: (411471.5.peg.2006 and 411471.5.peg.2007 and 411471.5.peg.2008 and 411471.5.peg.2009) or (411471.5.peg.5431 and 411471.5.peg.5432 and 411471.5.peg.5433 and 411471.5.peg.5434)

45. Glycyl-L-aspartate transport via ABC system
   H2O [cytosol] + ATP [cytosol] + Glycyl-L-aspartate [extracellular space] → H+ [cytosol] + phosphate [cytosol] + ADP [cytosol] + Glycyl-L-aspartate [cytosol]
   Genes: (411471.5.peg.2006 and 411471.5.peg.2007 and 411471.5.peg.2008 and 411471.5.peg.2009) or (411471.5.peg.5431 and 411471.5.peg.5432 and 411471.5.peg.5433 and 411471.5.peg.5434)

46. sn-Glycerol 3-phosphate transport via ABC system, EC 3.6.3.20
   H2O [cytosol] + ATP [cytosol] + Glycerol 3-phosphate [extracellular space] → H+ [cytosol] + phosphate [cytosol] + ADP [cytosol] + Glycerol 3-phosphate [cytosol]
   Genes: 411471.5.peg.1866 or (411471.5.peg.2309 and 411471.5.peg.2310) or 411471.5.peg.2347 or (411471.5.peg.3044 and 411471.5.peg.3045) or 411471.5.peg.3082 or 411471.5.peg.4923

47. Gly-Cys ABC transporter
   H2O [cytosol] + ATP [cytosol] + Gly-Cys [extracellular space] → H+ [cytosol] + phosphate [cytosol] + ADP [cytosol] + Gly-Cys [cytosol]
   Genes: (411471.5.peg.2006 and 411471.5.peg.2007 and 411471.5.peg.2008 and 411471.5.peg.2009) or (411471.5.peg.5431 and 411471.5.peg.5432 and 411471.5.peg.5433 and 411471.5.peg.5434)

48. Glycyl-L-glutamine transport via ABC system
   H2O [cytosol] + ATP [cytosol] + Glycyl-L-glutamine [extracellular space] → H+ [cytosol] + phosphate [cytosol] + ADP [cytosol] + Glycyl-L-glutamine [cytosol]
   Genes: (411471.5.peg.2006 and 411471.5.peg.2007 and 411471.5.peg.2008 and 411471.5.peg.2009) or (411471.5.peg.5431 and 411471.5.peg.5432 and 411471.5.peg.5433 and 411471.5.peg.5434)

49. Glycyl-L-glutamate transport via ABC system
   H2O [cytosol] + ATP [cytosol] + Glycyl-L-glutamate [extracellular space] → H+ [cytosol] + phosphate [cytosol] + ADP [cytosol] + Glycyl-L-glutamate [cytosol]
   Genes: (411471.5.peg.2006 and 411471.5.peg.2007 and 411471.5.peg.2008 and 411471.5.peg.2009) or (411471.5.peg.5431 and 411471.5.peg.5432 and 411471.5.peg.5433 and 411471.5.peg.5434)

50. transport of Glycylleucine by the apical PEPT1 amino acid transporters across the brush border cells of the enterocytes of the intestine and renal cells
   H+ [extracellular space] + Glycylleucine [extracellular space] → H+ [cytosol] + Glycylleucine [cytosol]
   Genes: (411471.5.peg.2006 and 411471.5.peg.2007 and 411471.5.peg.2008 and 411471.5.peg.2009) or (411471.5.peg.5431 and 411471.5.peg.5432 and 411471.5.peg.5433 and 411471.5.peg.5434)

51. Glycyl-L-methionine transport via ABC system
   H2O [cytosol] + ATP [cytosol] + Glycyl-L-methionine [extracellular space] → H+ [cytosol] + phosphate [cytosol] + ADP [cytosol] + Glycyl-L-methionine [cytosol]
   Genes: (411471.5.peg.2006 and 411471.5.peg.2007 and 411471.5.peg.2008 and 411471.5.peg.2009) or (411471.5.peg.5431 and 411471.5.peg.5432 and 411471.5.peg.5433 and 411471.5.peg.5434)

52. Glycyl-L-phenylalanine transport via ABC system
   H2O [cytosol] + ATP [cytosol] + Glycylphenylalanine [extracellular space] → H+ [cytosol] + phosphate [cytosol] + ADP [cytosol] + Glycylphenylalanine [cytosol]
   Genes: (411471.5.peg.2006 and 411471.5.peg.2007 and 411471.5.peg.2008 and 411471.5.peg.2009) or (411471.5.peg.5431 and 411471.5.peg.5432 and 411471.5.peg.5433 and 411471.5.peg.5434)

53. Glycyl-L-proline transport via ABC system
   H2O [cytosol] + ATP [cytosol] + Glycylproline [extracellular space] → H+ [cytosol] + phosphate [cytosol] + ADP [cytosol] + Glycylproline [cytosol]
   Genes: (411471.5.peg.2006 and 411471.5.peg.2007 and 411471.5.peg.2008 and 411471.5.peg.2009) or (411471.5.peg.5431 and 411471.5.peg.5432 and 411471.5.peg.5433 and 411471.5.peg.5434)

54. Glycyl-L-tyrosine transport via ABC system
   H2O [cytosol] + ATP [cytosol] + Glycyl-L-tyrosine [extracellular space] → H+ [cytosol] + phosphate [cytosol] + ADP [cytosol] + Glycyl-L-tyrosine [cytosol]
   Genes: (411471.5.peg.2006 and 411471.5.peg.2007 and 411471.5.peg.2008 and 411471.5.peg.2009) or (411471.5.peg.5431 and 411471.5.peg.5432 and 411471.5.peg.5433 and 411471.5.peg.5434)

55. glycine reversible transport via sodium symport
   Glycine [extracellular space] + Sodium [extracellular space] ⇌ Glycine [cytosol] + Sodium [cytosol]
   Genes: 411471.5.peg.2249 or 411471.5.peg.2986

56. H2O transport via diffusion
   H2O [extracellular space] ⇌ H2O [cytosol]

57. fatty acid transport via diffusion
   Hexadecanoate (n-C16:0) [extracellular space] ⇌ Hexadecanoate (n-C16:0) [cytosol]

58. Mercury (Hg+2) ABC transporter
   H2O [cytosol] + ATP [cytosol] + Hg2+ [cytosol] → H+ [cytosol] + phosphate [cytosol] + ADP [cytosol] + Hg2+ [extracellular space]
   Genes: 411471.5.peg.1680 or 411471.5.peg.1942 or 411471.5.peg.4737 or 411471.5.peg.5230

59. L-histidine reversible transport via proton symport
   H+ [extracellular space] + L-histidine [extracellular space] ⇌ H+ [cytosol] + L-histidine [cytosol]

60. Hypoxanthine transport
   Hypoxanthine [extracellular space] ⇌ Hypoxanthine [cytosol]
   Genes: 411471.5.peg.2486 or 411471.5.peg.3222

61. L-isoleucine transport via ABC system
   H2O [cytosol] + ATP [cytosol] + L-isoleucine [extracellular space] → H+ [cytosol] + phosphate [cytosol] + ADP [cytosol] + L-isoleucine [cytosol]
   Genes: (411471.5.peg.3752 and 411471.5.peg.3753 and 411471.5.peg.3754 and 411471.5.peg.3755) or (411471.5.peg.676 and 411471.5.peg.677 and 411471.5.peg.678 and 411471.5.peg.679)

62. L-isoleucine reversible transport via proton symport
   H+ [extracellular space] + L-isoleucine [extracellular space] ⇌ H+ [cytosol] + L-isoleucine [cytosol]
   Genes: 411471.5.peg.2238 or 411471.5.peg.2306 or 411471.5.peg.2975 or 411471.5.peg.3041

63. potassium proton antiporter
   H+ [extracellular space] + potassium [cytosol] ⇌ H+ [cytosol] + potassium [extracellular space]
   Genes: (411471.5.peg.2035 and 411471.5.peg.2036) or (411471.5.peg.3937 and 411471.5.peg.3938) or (411471.5.peg.488 and 411471.5.peg.489) or (411471.5.peg.4982 and 411471.5.peg.4983) or (411471.5.peg.5404 and 411471.5.peg.5405) or (411471.5.peg.869 and 411471.5.peg.870)

64. lactose transport via ABC system (import)
   H2O [cytosol] + ATP [cytosol] + Lactose [extracellular space] → H+ [cytosol] + phosphate [cytosol] + ADP [cytosol] + Lactose [cytosol]

65. L-leucine transport via ABC system
   H2O [cytosol] + ATP [cytosol] + L-leucine [extracellular space] → H+ [cytosol] + phosphate [cytosol] + ADP [cytosol] + L-leucine [cytosol]
   Genes: (411471.5.peg.3752 and 411471.5.peg.3753 and 411471.5.peg.3754 and 411471.5.peg.3755) or (411471.5.peg.676 and 411471.5.peg.677 and 411471.5.peg.678 and 411471.5.peg.679)

66. L-leucine reversible transport via proton symport
   H+ [extracellular space] + L-leucine [extracellular space] ⇌ H+ [cytosol] + L-leucine [cytosol]
   Genes: 411471.5.peg.2238 or 411471.5.peg.2306 or 411471.5.peg.2975 or 411471.5.peg.3041

67. L-lysine reversible transport via proton symport
   H+ [extracellular space] + L-lysinium(1+) [extracellular space] ⇌ H+ [cytosol] + L-lysinium(1+) [cytosol]

68. L-lactate reversible transport via proton symport
   H+ [extracellular space] + (S)-lactate [extracellular space] ⇌ H+ [cytosol] + (S)-lactate [cytosol]

69. maltohexaose transport via ABC system
   H2O [cytosol] + ATP [cytosol] + Maltohexaose [extracellular space] → H+ [cytosol] + phosphate [cytosol] + ADP [cytosol] + Maltohexaose [cytosol]
   Genes: 411471.5.peg.1838 or (411471.5.peg.1933 and 411471.5.peg.1934 and 411471.5.peg.1935) or 411471.5.peg.2312 or (411471.5.peg.2344 and 411471.5.peg.2346) or 411471.5.peg.3047 or (411471.5.peg.3079 and 411471.5.peg.3081) or 411471.5.peg.4822 or (411471.5.peg.5237 and 411471.5.peg.5238 and 411471.5.peg.5239)

70. Maltotriose transport via ABC system, EC 3.6.3
   H2O [cytosol] + ATP [cytosol] + maltotriose [extracellular space] → H+ [cytosol] + phosphate [cytosol] + ADP [cytosol] + maltotriose [cytosol]
   Genes: 411471.5.peg.1838 or (411471.5.peg.1933 and 411471.5.peg.1934 and 411471.5.peg.1935) or 411471.5.peg.2312 or (411471.5.peg.2344 and 411471.5.peg.2346) or 411471.5.peg.3047 or (411471.5.peg.3079 and 411471.5.peg.3081) or 411471.5.peg.4822 or (411471.5.peg.5237 and 411471.5.peg.5238 and 411471.5.peg.5239)

71. maltose transport via ABC system, EC 3.6.3.19
   H2O [cytosol] + ATP [cytosol] + Maltose [extracellular space] → H+ [cytosol] + phosphate [cytosol] + ADP [cytosol] + Maltose [cytosol]
   Genes: (411471.5.peg.1131 and 411471.5.peg.1132) or (411471.5.peg.1131 and 411471.5.peg.1132 and 411471.5.peg.5085 and 411471.5.peg.5854 and 411471.5.peg.961) or (411471.5.peg.1131 and 411471.5.peg.5854 and 411471.5.peg.5855 and 411471.5.peg.961) or 411471.5.peg.1305 or 411471.5.peg.1838 or (411471.5.peg.1933 and 411471.5.peg.1934 and 411471.5.peg.1935) or (411471.5.peg.1933 and 411471.5.peg.1934 and 411471.5.peg.2344 and 411471.5.peg.2346 and 411471.5.peg.5238 and 411471.5.peg.5239) or (411471.5.peg.1933 and 411471.5.peg.1934 and 411471.5.peg.3079 and 411471.5.peg.3081 and 411471.5.peg.5237 and 411471.5.peg.5238 and 411471.5.peg.5239) or (411471.5.peg.1935 and 411471.5.peg.5237 and 411471.5.peg.5238 and 411471.5.peg.5239) or 411471.5.peg.2312 or 411471.5.peg.2344 or 411471.5.peg.3047 or 411471.5.peg.3079 or 411471.5.peg.4378 or 411471.5.peg.4822 or (411471.5.peg.5085 and 411471.5.peg.5854) or (411471.5.peg.5854 and 411471.5.peg.5855)

72. maltose transport via PEP:Pyr PTS
   Phosphoenolpyruvate [cytosol] + Maltose [extracellular space] → pyruvate [cytosol] + Maltose 6-phosphate [cytosol]
   Genes: (411471.5.peg.1688 and 411471.5.peg.1689 and 411471.5.peg.2092) or (411471.5.peg.1688 and 411471.5.peg.1689 and 411471.5.peg.2092 and 411471.5.peg.358 and 411471.5.peg.4070 and 411471.5.peg.4745 and 411471.5.peg.4746 and 411471.5.peg.5348) or (411471.5.peg.1688 and 411471.5.peg.1689 and 411471.5.peg.5348) or (411471.5.peg.4745 and 411471.5.peg.4746 and 411471.5.peg.5348)

73. mannotriose transport via ABC transporter
   H2O [cytosol] + ATP [cytosol] + mannotriose (beta-1,4) [extracellular space] → H+ [cytosol] + phosphate [cytosol] + ADP [cytosol] + mannotriose (beta-1,4) [cytosol]

74. mannose transport via ABC transporter
   H2O [cytosol] + ATP [cytosol] + D-Mannose [extracellular space] → H+ [cytosol] + phosphate [cytosol] + ADP [cytosol] + D-Mannose [cytosol]

75. Melibiose transport in via symport, reversible
   H+ [extracellular space] + Melibiose [extracellular space] ⇌ H+ [cytosol] + Melibiose [cytosol]
   Genes: 411471.5.peg.2275 or 411471.5.peg.3011 or 411471.5.peg.3572 or 411471.5.peg.858

76. L-methionyl-L-alanine transport via ABC system
   H2O [cytosol] + ATP [cytosol] + L-methionyl-L-alanine [extracellular space] → H+ [cytosol] + phosphate [cytosol] + ADP [cytosol] + L-methionyl-L-alanine [cytosol]
   Genes: (411471.5.peg.2006 and 411471.5.peg.2007 and 411471.5.peg.2008 and 411471.5.peg.2009) or (411471.5.peg.5431 and 411471.5.peg.5432 and 411471.5.peg.5433 and 411471.5.peg.5434)

77. D-methionine transport via ABC system
   H2O [cytosol] + ATP [cytosol] + D-Methionine [extracellular space] → H+ [cytosol] + phosphate [cytosol] + ADP [cytosol] + D-Methionine [cytosol]
   Genes: (411471.5.peg.1532 and 411471.5.peg.1534) or (411471.5.peg.1532 and 411471.5.peg.1534 and 411471.5.peg.3756 and 411471.5.peg.4585 and 411471.5.peg.4587 and 411471.5.peg.675)

78. L-methionine S-oxide transport via ABC system
   H2O [cytosol] + ATP [cytosol] + L-Methionine Sulfoxide [extracellular space] → H+ [cytosol] + phosphate [cytosol] + ADP [cytosol] + L-Methionine Sulfoxide [cytosol]
   Genes: (411471.5.peg.1532 and 411471.5.peg.1534) or (411471.5.peg.1532 and 411471.5.peg.1534 and 411471.5.peg.3756 and 411471.5.peg.4585 and 411471.5.peg.4587 and 411471.5.peg.675)

79. L-methionine R-oxide transport via ABC system
   H2O [cytosol] + ATP [cytosol] + L-methionine-R-sulfoxide [extracellular space] → H+ [cytosol] + phosphate [cytosol] + ADP [cytosol] + L-methionine-R-sulfoxide [cytosol]
   Genes: (411471.5.peg.1532 and 411471.5.peg.1534) or (411471.5.peg.1532 and 411471.5.peg.1534 and 411471.5.peg.3756 and 411471.5.peg.4585 and 411471.5.peg.4587 and 411471.5.peg.675)

80. L-methionine transport via ABC system
   H2O [cytosol] + ATP [cytosol] + L-methionine [extracellular space] → H+ [cytosol] + phosphate [cytosol] + ADP [cytosol] + L-methionine [cytosol]
   Genes: (411471.5.peg.1532 and 411471.5.peg.1534) or (411471.5.peg.1532 and 411471.5.peg.1534 and 411471.5.peg.3756 and 411471.5.peg.4585 and 411471.5.peg.4587 and 411471.5.peg.675)

81. manganese transport via ABC system, EC 3.6.3.35
   H2O [cytosol] + ATP [cytosol] + Mn2+ [extracellular space] → H+ [cytosol] + phosphate [cytosol] + ADP [cytosol] + Mn2+ [cytosol]

82. Nicotinic acid transport by proton symport reversible
   H+ [cytosol] + Nicotinate [cytosol] ⇌ H+ [extracellular space] + Nicotinate [extracellular space]

83. sodium proton antiporter (H:NA is 1:1)
   H+ [extracellular space] + Sodium [cytosol] ⇌ H+ [cytosol] + Sodium [extracellular space]
   Genes: 411471.5.peg.3913 or 411471.5.peg.3913 or 411471.5.peg.518 or 411471.5.peg.518

84. NH4tb
   Ammonium [extracellular space] ⇌ Ammonium [cytosol]
   Genes: 411471.5.peg.1926 or 411471.5.peg.5191

85. NMN permease
   NMN [extracellular space] → NMN [cytosol]
   Genes: 411471.5.peg.1701 or 411471.5.peg.4758

86. nitrate transport via ABC system
   H2O [cytosol] + ATP [cytosol] + Nitrate [extracellular space] → H+ [cytosol] + phosphate [cytosol] + ADP [cytosol] + Nitrate [cytosol]
   Genes: 411471.5.peg.367 or 411471.5.peg.4060

87. o2 transport (diffusion)
   O2 [extracellular space] ⇌ O2 [cytosol]

88. fatty acid transport via diffusion
   octadecanoate (n-C18:0) [extracellular space] ⇌ octadecanoate (n-C18:0) [cytosol]

89. Lead (Pb+2) ABC transporter
   H2O [cytosol] + ATP [cytosol] + Lead [cytosol] → H+ [cytosol] + phosphate [cytosol] + ADP [cytosol] + Lead [extracellular space]
   Genes: 411471.5.peg.1680 or 411471.5.peg.1942 or 411471.5.peg.4737 or 411471.5.peg.5230

90. L-phenylalanine reversible transport via proton symport
   H+ [extracellular space] + L-phenylalanine [extracellular space] ⇌ H+ [cytosol] + L-phenylalanine [cytosol]

91. phosphate transport via ABC system, EC 3.6.3.27
   H2O [cytosol] + ATP [cytosol] + phosphate [extracellular space] → H+ [cytosol] + 2 phosphate [cytosol] + ADP [cytosol]
   Genes: (411471.5.peg.100 and 411471.5.peg.101 and 411471.5.peg.98 and 411471.5.peg.99) or (411471.5.peg.5675 and 411471.5.peg.5676 and 411471.5.peg.5677 and 411471.5.peg.5678)

92. phosphate transport in/out via three Na+ symporter
   3 Sodium [extracellular space] + phosphate [extracellular space] ⇌ phosphate [cytosol] + 3 Sodium [cytosol]
   Genes: 411471.5.peg.102 or 411471.5.peg.5674

93. Pantothenate sodium symporter
   Sodium [extracellular space] + (R)-Pantothenate [extracellular space] → Sodium [cytosol] + (R)-Pantothenate [cytosol]

94. proline transporter
   Sodium [extracellular space] + L-proline [extracellular space] ⇌ L-proline [cytosol] + Sodium [cytosol]
   Genes: 411471.5.peg.2166 or 411471.5.peg.5206

95. Putrescine-ABC transport, EC 3.6.3.31
   H2O [cytosol] + ATP [cytosol] + Putrescine [extracellular space] → H+ [cytosol] + phosphate [cytosol] + ADP [cytosol] + Putrescine [cytosol]
   Genes: (411471.5.peg.1246 and 411471.5.peg.1247 and 411471.5.peg.1248 and 411471.5.peg.1249) or (411471.5.peg.4319 and 411471.5.peg.4320 and 411471.5.peg.4321 and 411471.5.peg.4322)

96. Pyridoxal transport
   Pyridoxal [extracellular space] ⇌ Pyridoxal [cytosol]

97. raffinose transport via ABC system (import)
   H2O [cytosol] + ATP [cytosol] + Raffinose [extracellular space] → H+ [cytosol] + phosphate [cytosol] + ADP [cytosol] + Raffinose [cytosol]

98. riboflavin transport in via proton symport reversible
   H+ [extracellular space] + Riboflavin [extracellular space] ⇌ H+ [cytosol] + Riboflavin [cytosol]
   Genes: 411471.5.peg.3833 or 411471.5.peg.596

99. L-rhamnose transport via proton symport (2 per proton)
   H+ [extracellular space] + 2 L-Rhamnose [extracellular space] ⇌ H+ [cytosol] + 2 L-Rhamnose [cytosol]

100. salicin transport via PEP:Pyr PTS
   Phosphoenolpyruvate [cytosol] + Salicin [extracellular space] → Salicin 6-phosphate [cytosol] + pyruvate [cytosol]
   Genes: 411471.5.peg.1692 or 411471.5.peg.1692 or 411471.5.peg.1692 or 411471.5.peg.2187 or 411471.5.peg.2187 or 411471.5.peg.2187 or 411471.5.peg.238 or 411471.5.peg.238 or 411471.5.peg.238 or 411471.5.peg.4749 or 411471.5.peg.4749 or 411471.5.peg.4749 or 411471.5.peg.5127 or 411471.5.peg.5127 or 411471.5.peg.5127 or 411471.5.peg.5536 or 411471.5.peg.5536 or 411471.5.peg.5536

101. L-serine reversible transport via proton symport
   H+ [extracellular space] + L-serine [extracellular space] ⇌ H+ [cytosol] + L-serine [cytosol]

102. sulfate transport in via proton symport
   H+ [extracellular space] + sulfate [extracellular space] ⇌ H+ [cytosol] + sulfate [cytosol]

103. spermidine transport via ABC system, EC 3.6.3.31
   H2O [cytosol] + ATP [cytosol] + Spermidine [extracellular space] → H+ [cytosol] + phosphate [cytosol] + ADP [cytosol] + Spermidine [cytosol]
   Genes: (411471.5.peg.1246 and 411471.5.peg.1247 and 411471.5.peg.1248 and 411471.5.peg.1249) or (411471.5.peg.4319 and 411471.5.peg.4320 and 411471.5.peg.4321 and 411471.5.peg.4322)

104. stachyose transport via ABC system (import)
   H2O [cytosol] + ATP [cytosol] + Stachyose [extracellular space] → H+ [cytosol] + phosphate [cytosol] + ADP [cytosol] + Stachyose [cytosol]

105. succinate transport via proton symport
   H+ [extracellular space] + Succinate [extracellular space] ⇌ H+ [cytosol] + Succinate [cytosol]
   Genes: (411471.5.peg.1906 and 411471.5.peg.3028) or 411471.5.peg.2293 or 411471.5.peg.4963

106. sucrose transport via PEP:Pyr PTS
   Phosphoenolpyruvate [cytosol] + Sucrose [extracellular space] → pyruvate [cytosol] + Sucrose 6-phosphate [cytosol]
   Genes: 411471.5.peg.1393 or 411471.5.peg.1393 or 411471.5.peg.2078 or 411471.5.peg.2078 or (411471.5.peg.2116 and 411471.5.peg.5362) or 411471.5.peg.4446 or 411471.5.peg.4446 or 411471.5.peg.5323 or 411471.5.peg.5323

107. taurine transport via ABC system, EC 3.6.3.36
   H2O [cytosol] + ATP [cytosol] + Taurine [extracellular space] → H+ [cytosol] + phosphate [cytosol] + ADP [cytosol] + Taurine [cytosol]
   Genes: 411471.5.peg.367 or 411471.5.peg.4060

108. thymidine transport in via sodium symport
   Sodium [extracellular space] + Thymidine [extracellular space] → Sodium [cytosol] + Thymidine [cytosol]

109. L-threonine reversible transport via proton symport
   H+ [extracellular space] + L-threonine [extracellular space] ⇌ H+ [cytosol] + L-threonine [cytosol]

110. trehalose  transport via ABC system
   H2O [cytosol] + ATP [cytosol] + Trehalose [extracellular space] → H+ [cytosol] + phosphate [cytosol] + ADP [cytosol] + Trehalose [cytosol]

111. L-tryptophan reversible transport via proton symport
   H+ [extracellular space] + L-tryptophan [extracellular space] ⇌ H+ [cytosol] + L-tryptophan [cytosol]

112. tetradecanoate (transport)
   tetradecanoate (n-C14:0) [extracellular space] ⇌ tetradecanoate (n-C14:0) [cytosol]

113. L-tyrosine reversible transport via proton symport
   H+ [extracellular space] + L-tyrosine [extracellular space] ⇌ H+ [cytosol] + L-tyrosine [cytosol]

114. uracil transport in via proton symport reversible
   H+ [extracellular space] + uracil [extracellular space] ⇌ H+ [cytosol] + uracil [cytosol]
   Genes: 411471.5.peg.1675 or 411471.5.peg.4732

115. Urea transport via facilitate diffusion
   Urea [extracellular space] ⇌ Urea [cytosol]

116. L-valine transport via ABC system
   H2O [cytosol] + ATP [cytosol] + L-valine [extracellular space] → H+ [cytosol] + phosphate [cytosol] + ADP [cytosol] + L-valine [cytosol]
   Genes: (411471.5.peg.3752 and 411471.5.peg.3753 and 411471.5.peg.3754 and 411471.5.peg.3755) or (411471.5.peg.676 and 411471.5.peg.677 and 411471.5.peg.678 and 411471.5.peg.679)

117. L-valine reversible transport via proton symport
   H+ [extracellular space] + L-valine [extracellular space] ⇌ H+ [cytosol] + L-valine [cytosol]
   Genes: 411471.5.peg.2238 or 411471.5.peg.2306 or 411471.5.peg.2975 or 411471.5.peg.3041

118. zinc transport via ABC system, EC 3.6.3.5
   H2O [cytosol] + ATP [cytosol] + Zinc [extracellular space] → H+ [cytosol] + phosphate [cytosol] + ADP [cytosol] + Zinc [cytosol]
   Genes: (411471.5.peg.2162 and 411471.5.peg.2163 and 411471.5.peg.2164) or (411471.5.peg.5107 and 411471.5.peg.5108 and 411471.5.peg.5109)

119. Major Facilitator(MFS) TCDB:2.A.1.14.6
   Chloride [extracellular space] ⇌ Chloride [cytosol]

120. Copper transport via ABC system, EC 3.6.3.4
   H2O [cytosol] + ATP [cytosol] + Cu2+ [extracellular space] → H+ [cytosol] + phosphate [cytosol] + ADP [cytosol] + Cu2+ [cytosol]
   Genes: 411471.5.peg.1680 or 411471.5.peg.1942 or 411471.5.peg.4737 or 411471.5.peg.5230

121. Copper export via ATPase, EC 3.6.3, 3.6.3.4
   H2O [cytosol] + ATP [cytosol] + Cu2+ [cytosol] → H+ [cytosol] + phosphate [cytosol] + ADP [cytosol] + Cu2+ [extracellular space]
   Genes: 411471.5.peg.1680 or 411471.5.peg.1942 or 411471.5.peg.4737 or 411471.5.peg.5230

122. magnesium transport via ABC system, EC 3.6.3.2
   H2O [cytosol] + ATP [cytosol] + magnesium [extracellular space] → H+ [cytosol] + phosphate [cytosol] + ADP [cytosol] + magnesium [cytosol]

123. magnesium transport in/out via permease (no H+)
   magnesium [cytosol] ⇌ magnesium [extracellular space]
   Genes: 411471.5.peg.1524 or 411471.5.peg.4577

124. D-ribose transport out via ABC system
   H2O [cytosol] + ATP [cytosol] + D-ribose [cytosol] → H+ [cytosol] + phosphate [cytosol] + ADP [cytosol] + D-ribose [extracellular space]
   Genes: 411471.5.peg.1041 or 411471.5.peg.2103 or (411471.5.peg.2125 and 411471.5.peg.2126 and 411471.5.peg.2127) or 411471.5.peg.4214 or (411471.5.peg.5312 and 411471.5.peg.5313 and 411471.5.peg.5314) or 411471.5.peg.5337

125. D-ribose transport via ABC system, EC 3.6.3.17
   H2O [cytosol] + ATP [cytosol] + D-ribose [extracellular space] → H+ [cytosol] + phosphate [cytosol] + ADP [cytosol] + D-ribose [cytosol]
   Genes: 411471.5.peg.1041 or 411471.5.peg.2103 or (411471.5.peg.2125 and 411471.5.peg.2126 and 411471.5.peg.2127) or 411471.5.peg.4214 or (411471.5.peg.5312 and 411471.5.peg.5313 and 411471.5.peg.5314) or 411471.5.peg.5337

Genes: 411471.5.peg.1465, 411471.5.peg.1688, 411471.5.peg.1689, 411471.5.peg.358, 411471.5.peg.4070, 411471.5.peg.4518, 411471.5.peg.4745, 411471.5.peg.4746, 411471.5.peg.1016, 411471.5.peg.1017, 411471.5.peg.1018, 411471.5.peg.106, 411471.5.peg.4189, 411471.5.peg.4190, 411471.5.peg.4191, 411471.5.peg.5670, 411471.5.peg.2006, 411471.5.peg.2007, 411471.5.peg.2008, 411471.5.peg.2009, 411471.5.peg.5431, 411471.5.peg.5432, 411471.5.peg.5433, 411471.5.peg.5434, 411471.5.peg.1809, 411471.5.peg.4889, 411471.5.peg.1692, 411471.5.peg.2187, 411471.5.peg.238, 411471.5.peg.4749, 411471.5.peg.5127, 411471.5.peg.5536, 411471.5.peg.1117, 411471.5.peg.1118, 411471.5.peg.1119, 411471.5.peg.1131, 411471.5.peg.1132, 411471.5.peg.5085, 411471.5.peg.5854, 411471.5.peg.961, 411471.5.peg.5855, 411471.5.peg.1305, 411471.5.peg.2344, 411471.5.peg.3079, 411471.5.peg.4378, 411471.5.peg.5838, 411471.5.peg.5839, 411471.5.peg.5842, 411471.5.peg.1680, 411471.5.peg.1942, 411471.5.peg.4737, 411471.5.peg.5230, 411471.5.peg.1041, 411471.5.peg.2103, 411471.5.peg.2125, 411471.5.peg.2126, 411471.5.peg.2127, 411471.5.peg.4214, 411471.5.peg.5312, 411471.5.peg.5313, 411471.5.peg.5314, 411471.5.peg.5337, 411471.5.peg.2268, 411471.5.peg.3004, 411471.5.peg.5001, 411471.5.peg.888, 411471.5.peg.1837, 411471.5.peg.3789, 411471.5.peg.4821, 411471.5.peg.641, 411471.5.peg.1906, 411471.5.peg.3028, 411471.5.peg.2293, 411471.5.peg.4963, 411471.5.peg.3720, 411471.5.peg.3721, 411471.5.peg.710, 411471.5.peg.711, 411471.5.peg.115, 411471.5.peg.1526, 411471.5.peg.4579, 411471.5.peg.5660, 411471.5.peg.2092, 411471.5.peg.5348, 411471.5.peg.1866, 411471.5.peg.2309, 411471.5.peg.2310, 411471.5.peg.2347, 411471.5.peg.3044, 411471.5.peg.3045, 411471.5.peg.3082, 411471.5.peg.4923, 411471.5.peg.2249, 411471.5.peg.2986, 411471.5.peg.2486, 411471.5.peg.3222, 411471.5.peg.3752, 411471.5.peg.3753, 411471.5.peg.3754, 411471.5.peg.3755, 411471.5.peg.676, 411471.5.peg.677, 411471.5.peg.678, 411471.5.peg.679, 411471.5.peg.2238, 411471.5.peg.2306, 411471.5.peg.2975, 411471.5.peg.3041, 411471.5.peg.2035, 411471.5.peg.2036, 411471.5.peg.3937, 411471.5.peg.3938, 411471.5.peg.488, 411471.5.peg.489, 411471.5.peg.4982, 411471.5.peg.4983, 411471.5.peg.5404, 411471.5.peg.5405, 411471.5.peg.869, 411471.5.peg.870, 411471.5.peg.1838, 411471.5.peg.1933, 411471.5.peg.1934, 411471.5.peg.1935, 411471.5.peg.2312, 411471.5.peg.2346, 411471.5.peg.3047, 411471.5.peg.3081, 411471.5.peg.4822, 411471.5.peg.5237, 411471.5.peg.5238, 411471.5.peg.5239, 411471.5.peg.2275, 411471.5.peg.3011, 411471.5.peg.3572, 411471.5.peg.858, 411471.5.peg.1532, 411471.5.peg.1534, 411471.5.peg.3756, 411471.5.peg.4585, 411471.5.peg.4587, 411471.5.peg.675, 411471.5.peg.1524, 411471.5.peg.4577, 411471.5.peg.3913, 411471.5.peg.518, 411471.5.peg.1926, 411471.5.peg.5191, 411471.5.peg.1701, 411471.5.peg.4758, 411471.5.peg.367, 411471.5.peg.4060, 411471.5.peg.100, 411471.5.peg.101, 411471.5.peg.98, 411471.5.peg.99, 411471.5.peg.5675, 411471.5.peg.5676, 411471.5.peg.5677, 411471.5.peg.5678, 411471.5.peg.102, 411471.5.peg.5674, 411471.5.peg.2166, 411471.5.peg.5206, 411471.5.peg.1246, 411471.5.peg.1247, 411471.5.peg.1248, 411471.5.peg.1249, 411471.5.peg.4319, 411471.5.peg.4320, 411471.5.peg.4321, 411471.5.peg.4322, 411471.5.peg.3833, 411471.5.peg.596, 411471.5.peg.1393, 411471.5.peg.2078, 411471.5.peg.2116, 411471.5.peg.5362, 411471.5.peg.4446, 411471.5.peg.5323, 411471.5.peg.1675, 411471.5.peg.4732, 411471.5.peg.2162, 411471.5.peg.2163, 411471.5.peg.2164, 411471.5.peg.5107, 411471.5.peg.5108, 411471.5.peg.5109

Subsystem: Transport, extracellular